Cardiolipin Biosynthesis CL(i-12:0/a-13:0/i-17:0/i-14:0) (SMP0049650, PW050558)

Organism: Homo sapiens
Category: Disease

Summary
Cardiolipin (CL) is an important component of the inner mitochondrial membrane where it constitutes about 20% of the total lipid composition. It is essential for the optimal function of numerous enzymes that are involved in mitochondrial energy metabolism. (Wikipedia) Cardiolipin biosynthesis occurs mainly in the mitochondria, but there also exists an alternative synthesis route for CDP-diacylglycerol that takes place in the endoplasmic reticulum. This second route may supplement this pathway. All membrane-localized enzymes are coloured dark green in the image. First, dihydroxyacetone phosphate (or glycerone phosphate) from glycolysis is used by the cytosolic enzyme glycerol-3-phosphate dehydrogenase [NAD(+)] to synthesize sn-glycerol 3-phosphate. Second, the mitochondrial outer membrane enzyme glycerol-3-phosphate acyltransferase esterifies an acyl-group to the sn-1 position of sn-glycerol 3-phosphate to form 1-acyl-sn-glycerol 3-phosphate (lysophosphatidic acid or LPA). Third, the enzyme 1-acyl-sn-glycerol-3-phosphate acyltransferase converts LPA into phosphatidic acid (PA or 1,2-diacyl-sn-glycerol 3-phosphate) by esterifying an acyl-group to the sn-2 position of the glycerol backbone. PA is then transferred to the inner mitochondrial membrane to continue cardiolipin synthesis. Fourth, magnesium-dependent phosphatidate cytidylyltransferase catalyzes the conversion of PA into CDP-diacylglycerol. Fifth, CDP-diacylglycerol--glycerol-3-phosphate 3-phosphatidyltransferase synthesizes phosphatidylglycerophosphate (PGP). Sixth, phosphatidylglycerophosphatase and protein-tyrosine phosphatase dephosphorylates PGP to form phosphatidylglycerol (PG). Last, cardiolipin synthase catalyzes the synthesis of cardiolipin by transferring a phosphatidyl group from a second CDP-diacylglycerol to PG. It requires a divalent metal cation cofactor. Newly synthesized cardiolipins undergo remodeling, a process carried out by the enzyme tafazzin. A mutated tafazzin gene disrupts this post-synthetic remodeling and causes Barth syndrome (BTHS), an X-linked human disease (PMID: 16973164). BTHS patients seem to lack acyl specificity and consequently, many potential cardiolipin species can exist (PMID: 16226238).

Reactions and transport
1. NADH + Dihydroxyacetone phosphate + Hydrogen Ion => NAD + Glycerol 3-phosphate; catalysed by Glycerol-3-phosphate dehydrogenase [NAD(+)], cytoplasmic (GPD1)
2. Isododecanoyl-CoA + Glycerol 3-phosphate => Coenzyme A + LPA(i-12:0/0:0); catalysed by Glycerol-3-phosphate acyltransferase 1, mitochondrial (GPAM)
3. LPA(i-12:0/0:0) + Anteisotridecanoyl-CoA => Coenzyme A + PA(i-12:0/a-13:0); catalysed by 1-acyl-sn-glycerol-3-phosphate acyltransferase epsilon (AGPAT5)
4. Cytidine triphosphate + PA(i-12:0/a-13:0) => CDP-DG(i-12:0/a-13:0) + Pyrophosphate; catalysed by Phosphatidate cytidylyltransferase 2 (CDS2); EC 2.7.7.41
5. CDP-DG(i-12:0/a-13:0) + Glycerol 3-phosphate => Cytidine monophosphate + PGP(i-12:0/a-13:0); catalysed by CDP-diacylglycerol--glycerol-3-phosphate 3-phosphatidyltransferase, mitochondrial (PGS1); EC 2.7.8.5
6. Water + PGP(i-12:0/a-13:0) => PG(i-12:0/a-13:0) + Phosphate; catalysed by Phosphatidylglycerophosphatase and protein-tyrosine phosphatase 1 (PTPMT1)
7. CDP-DG(i-17:0/i-14:0) + PG(i-12:0/a-13:0) => Cytidine monophosphate + CL(i-12:0/a-13:0/i-17:0/i-14:0); catalysed by Cardiolipin synthase (CRLS1)

Linked pathways
Glycolysis via Dihydroxyacetone phosphate

Proteins
Phosphatidate cytidylyltransferase 2 (CDS2, O95674); Cardiolipin synthase (CRLS1, Q9UJA2); CDP-diacylglycerol--glycerol-3-phosphate 3-phosphatidyltransferase, mitochondrial (PGS1, Q32NB8); Glycerol-3-phosphate acyltransferase 1, mitochondrial (GPAM, Q9HCL2); Glycerol-3-phosphate dehydrogenase [NAD(+)], cytoplasmic (GPD1, P21695); Phosphatidylglycerophosphatase and protein-tyrosine phosphatase 1 (PTPMT1, Q8WUK0); 1-acyl-sn-glycerol-3-phosphate acyltransferase epsilon (AGPAT5, Q9NUQ2)

Metabolites
Anteisotridecanoyl-CoA; CDP-DG(i-12:0/a-13:0); CDP-DG(i-17:0/i-14:0); CL(i-12:0/a-13:0/i-17:0/i-14:0); Coenzyme A; Cytidine monophosphate; Cytidine triphosphate; Dihydroxyacetone phosphate; Glycerol 3-phosphate; Hydrogen Ion; Isododecanoyl-CoA; LPA(i-12:0/0:0); NAD; NADH; PA(i-12:0/a-13:0); PG(i-12:0/a-13:0); PGP(i-12:0/a-13:0); Phosphate; Pyrophosphate; Water

References
PMID 16678169, PMID 21173190, PMID 22409430, PMID 18238778, PMID 16460752, PMID 24549054, PMID 7772607, PMID 14702039, PMID 17974005